Cardiolipin Biosynthesis CL(22:5(4Z,7Z,10Z,13Z,16Z)/22:6(4Z,7Z,10Z,13Z,16Z,19Z)/22:6(4Z,7Z,10Z,13Z,16Z,19Z)/22:5(4Z,7Z,10Z,13Z,16Z)) (SMP0080233, PW081249)

Organism: Bos taurus
Category: Metabolic

Summary
Cardiolipin (CL) is an important component of the inner mitochondrial membrane where it constitutes about 20% of the total lipid composition. It is essential for the optimal function of numerous enzymes that are involved in mitochondrial energy metabolism. (Wikipedia) Cardiolipin biosynthesis occurs mainly in the mitochondria, but there also exists an alternative synthesis route for CDP-diacylglycerol that takes place in the endoplasmic reticulum. This second route may supplement this pathway. All membrane-localized enzymes are coloured dark green in the image. First, dihydroxyacetone phosphate (or glycerone phosphate) from glycolysis is used by the cytosolic enzyme glycerol-3-phosphate dehydrogenase [NAD(+)] to synthesize sn-glycerol 3-phosphate. Second, the mitochondrial outer membrane enzyme glycerol-3-phosphate acyltransferase esterifies an acyl-group to the sn-1 position of sn-glycerol 3-phosphate to form 1-acyl-sn-glycerol 3-phosphate (lysophosphatidic acid or LPA). Third, the enzyme 1-acyl-sn-glycerol-3-phosphate acyltransferase converts LPA into phosphatidic acid (PA or 1,2-diacyl-sn-glycerol 3-phosphate) by esterifying an acyl-group to the sn-2 position of the glycerol backbone. PA is then transferred to the inner mitochondrial membrane to continue cardiolipin synthesis. Fourth, magnesium-dependent phosphatidate cytidylyltransferase catalyzes the conversion of PA into CDP-diacylglycerol. Fifth, CDP-diacylglycerol--glycerol-3-phosphate 3-phosphatidyltransferase synthesizes phosphatidylglycerophosphate (PGP). Sixth, phosphatidylglycerophosphatase and protein-tyrosine phosphatase dephosphorylates PGP to form phosphatidylglycerol (PG). Last, cardiolipin synthase catalyzes the synthesis of cardiolipin by transferring a phosphatidyl group from a second CDP-diacylglycerol to PG. It requires a divalent metal cation cofactor.

Reactions
1. NADH + Dihydroxyacetone phosphate + Hydrogen Ion => NAD + Glycerol 3-phosphate; catalysed by Glycerol-3-phosphate dehydrogenase [NAD(+)], cytoplasmic (GPD1)
2. Osbondoyl-CoA + Glycerol 3-phosphate => Coenzyme A + LPA(22:5(4Z,7Z,10Z,13Z,16Z)/0:0); catalysed by Dihydroxyacetone phosphate acyltransferase (GNPAT)
3. Docosahexaenoyl-CoA + LPA(22:5(4Z,7Z,10Z,13Z,16Z)/0:0) => Coenzyme A + PA(22:5(4Z,7Z,10Z,13Z,16Z)/22:6(4Z,7Z,10Z,13Z,16Z,19Z)); catalysed by 1-acyl-sn-glycerol-3-phosphate acyltransferase delta (AGPAT4)
4. Transport: PA(22:5(4Z,7Z,10Z,13Z,16Z)/22:6(4Z,7Z,10Z,13Z,16Z,19Z)) [Mitochondrial Outer Membrane] => PA(22:5(4Z,7Z,10Z,13Z,16Z)/22:6(4Z,7Z,10Z,13Z,16Z,19Z)) [Mitochondrial Inner Membrane]
5. Cytidine triphosphate + PA(22:5(4Z,7Z,10Z,13Z,16Z)/22:6(4Z,7Z,10Z,13Z,16Z,19Z)) => Pyrophosphate + CDP-DG(22:5(4Z,7Z,10Z,13Z,16Z)/22:6(4Z,7Z,10Z,13Z,16Z,19Z)); catalysed by Phosphatidate cytidylyltransferase 2 (CDS2); EC 2.7.7.41
6. CDP-DG(22:5(4Z,7Z,10Z,13Z,16Z)/22:6(4Z,7Z,10Z,13Z,16Z,19Z)) + Glycerol 3-phosphate => Cytidine monophosphate + PGP(22:5(4Z,7Z,10Z,13Z,16Z)/22:6(4Z,7Z,10Z,13Z,16Z,19Z)); catalysed by CDP-diacylglycerol--glycerol-3-phosphate 3-phosphatidyltransferase, mitochondrial (PGS1); EC 2.7.8.5
7. Water + PGP(22:5(4Z,7Z,10Z,13Z,16Z)/22:6(4Z,7Z,10Z,13Z,16Z,19Z)) => PG(22:5(4Z,7Z,10Z,13Z,16Z)/22:6(4Z,7Z,10Z,13Z,16Z,19Z)) + Phosphate; catalysed by Protein tyrosine phosphatase, mitochondrial 1 (PTPMT1)
8. PG(22:5(4Z,7Z,10Z,13Z,16Z)/22:6(4Z,7Z,10Z,13Z,16Z,19Z)) + CDP-DG(22:6(4Z,7Z,10Z,13Z,16Z,19Z)/22:5(4Z,7Z,10Z,13Z,16Z)) => Cytidine monophosphate + CL(22:5(4Z,7Z,10Z,13Z,16Z)/22:6(4Z,7Z,10Z,13Z,16Z,19Z)/22:6(4Z,7Z,10Z,13Z,16Z,19Z)/22:5(4Z,7Z,10Z,13Z,16Z)); catalysed by CRLS1 protein (CRLS1)

Linked pathways
Glycolysis via Dihydroxyacetone phosphate

Proteins
Glycerol-3-phosphate dehydrogenase [NAD(+)], cytoplasmic (GPD1, Q5EA88); Phosphatidate cytidylyltransferase 2 (CDS2, A0JNC1); Dihydroxyacetone phosphate acyltransferase (GNPAT, A4IF87); CDP-diacylglycerol--glycerol-3-phosphate 3-phosphatidyltransferase, mitochondrial (PGS1, Q2KJ28); CRLS1 protein (CRLS1, A5PJS7); Protein tyrosine phosphatase, mitochondrial 1 (PTPMT1, Q2NKZ7); 1-acyl-sn-glycerol-3-phosphate acyltransferase delta (AGPAT4, Q5E9R2)

Metabolites
CDP-DG(22:5(4Z,7Z,10Z,13Z,16Z)/22:6(4Z,7Z,10Z,13Z,16Z,19Z)); CDP-DG(22:6(4Z,7Z,10Z,13Z,16Z,19Z)/22:5(4Z,7Z,10Z,13Z,16Z)); CL(22:5(4Z,7Z,10Z,13Z,16Z)/22:6(4Z,7Z,10Z,13Z,16Z,19Z)/22:6(4Z,7Z,10Z,13Z,16Z,19Z)/22:5(4Z,7Z,10Z,13Z,16Z)); Coenzyme A; Cytidine monophosphate; Cytidine triphosphate; Dihydroxyacetone phosphate; Docosahexaenoyl-CoA; Glycerol 3-phosphate; Hydrogen Ion; LPA(22:5(4Z,7Z,10Z,13Z,16Z)/0:0); NAD; NADH; Osbondoyl-CoA; PA(22:5(4Z,7Z,10Z,13Z,16Z)/22:6(4Z,7Z,10Z,13Z,16Z,19Z)); PG(22:5(4Z,7Z,10Z,13Z,16Z)/22:6(4Z,7Z,10Z,13Z,16Z,19Z)); PGP(22:5(4Z,7Z,10Z,13Z,16Z)/22:6(4Z,7Z,10Z,13Z,16Z,19Z)); Phosphate; Pyrophosphate; Water